One subsystem of Lactobacillus kullabergensis strain Biut2 (Tjmoutinho/Lactobacillus), a genome-scale metabolic model of Lactobacillus kullabergensis: 8 reactions and 9 genes.
The model file names no subsystems; reactions are grouped by the subsystem or pathway that their identifiers have in BiGG, VMH, KEGG or MetaCyc, so a group may be only a fragment of its pathway.

reaction | equation | compartment | EC | gene rule | PMID
Succinate-semialdehyde:NADP+ oxidoreductase | H2O + NADP + 4-Oxobutanoate → NADPH + Succinate + 2 H+ | cytosol | 1.2.1.16, 1.2.1.79 | 1218493_._3_._peg_._376 | -
Succinate-semialdehyde:NAD+ oxidoreductase | H2O + NAD + 4-Oxobutanoate → NADH + Succinate + 2 H+ | cytosol | 1.2.1.16, 1.2.1.24 | 1218493_._3_._peg_._376 | -
Carbon-dioxide:ammonia ligase (ADP-forming,carbamate-phosphorylating) | H2O + 2 ATP + CO2 + NH3 ⇌ 2 ADP + Phosphate + 3 H+ + Carbamoylphosphate | cytosol | 6.3.4.16, 6.3.4.16- | 1218493_._3_._peg_._1600 | -
L-aspartate:L-glutamine amido-ligase (AMP-forming) | H2O + ATP + L-Aspartate + L-Glutamine → PPi + AMP + L-Glutamate + 2 H+ + L-Asparagine | cytosol | 6.3.5.4 | 1218493_._3_._peg_._1777 | -
L-Glutamate:ammonia ligase (ADP-forming) | ATP + NH3 + L-Glutamate → ADP + Phosphate + L-Glutamine + H+ | cytosol | 6.3.1.2 | 1218493_._3_._peg_._1291 | -
L-Aspartate:2-oxoglutarate aminotransferase | 2-Oxoglutarate + L-Aspartate ⇌ L-Glutamate + Oxaloacetate | cytosol | 2.6.1.1 | 1218493_._3_._peg_._1087 or 1218493_._3_._peg_._1925 or 1218493_._3_._peg_._1952 | -
L-Asparagine amidohydrolase | H2O + L-Asparagine → NH3 + L-Aspartate | cytosol | 3.5.1.1, 3.5.1.38 | 1218493_._3_._peg_._1750 | -
L-Aspartate:ammonia ligase (AMP-forming) | ATP + NH3 + L-Aspartate → PPi + AMP + 2 H+ + L-Asparagine | cytosol | 6.3.1.1, 6.3.5.4 | 1218493_._3_._peg_._186 | -

Subsystem: Alanine, aspartate and glutamate metabolism